1163741.3 (emmamglass/PATHGENN): Terpenoid backbone biosynthesis
Organism: Helicobacter pylori Shi169
11 reactions and 11 genes.
The model file names no subsystems; reactions are grouped by the subsystem or pathway that their identifiers have in BiGG, VMH, KEGG or MetaCyc, so a group may be only a fragment of its pathway.
The model names genes by KEGG entries, such as hhq:HPSH169_03220. These are probably homologs, not this organism's own genes.

1. (E)-4-hydroxy-3-methylbut-2-en-1-yl-diphosphate:oxidized ferredoxin, EC 1.17.7.1
   2-C-methyl-D-erythritol2-4-cyclodiphosphate + 2 H+ + 2 Reducedferredoxin ⇌ 1-Hydroxy-2-methyl-2-butenyl 4-diphosphate + H2O + 2 Oxidizedferredoxin  (cytosol)
   Genes: hhq:HPSH169_03220

2. (E)-4-hydroxy-3-methylbut-2-en-1-yl diphosphate reductase, EC 1.17.1.2
   NADH + H+ + 1-Hydroxy-2-methyl-2-butenyl 4-diphosphate → H2O + NAD + DMAPP  (cytosol)
   Genes: hhq:HPSH169_05195 or piv:NCTC13079_00754

3. (2E,6E)-farnesyl diphosphate synthetase, EC 2.5.1.1
   Isopentenyldiphosphate + DMAPP → PPi + H+ + Geranyldiphosphate  (cytosol)
   Genes: hhq:HPSH169_04715

4. (2E,6E)-farnesyl diphosphate synthase, EC 2.5.1.10
   Geranyldiphosphate + Isopentenyldiphosphate → PPi + H+ + Farnesyldiphosphate  (cytosol)
   Genes: hhq:HPSH169_04715

5. (2E,6E)-Farnesyl-Diphosphate:Isopentenyl-Diphosphate Farnesyltranstransferase (Adding 5 Isopentenyl Units), EC 2.5.1.90
   5 Isopentenyldiphosphate + Farnesyldiphosphate → Farnesylfarnesylgeraniol + 5 PPi + 5 H+  (cytosol)
   Genes: hps:HPSH_01250

6. (E)-4-hydroxy-3-methylbut-2-en-1-yl diphosphate reductase, EC 1.17.1.2
   NADPH + H+ + 1-Hydroxy-2-methyl-2-butenyl 4-diphosphate → H2O + NADP + Isopentenyldiphosphate  (cytosol)
   Genes: hhq:HPSH169_05195 or piv:NCTC13079_00754

7. Di-Trans,Poly-Cis-Decaprenyl-Diphosphate:Isopentenyl-Diphosphate, EC 2.5.1.31
   trans,trans,cis-Geranylgeranyl diphosphate + 7 Isopentenyldiphosphate → 7 PPi + 7 H+ + Bactoprenyl diphosphate  (cytosol)
   Genes: hhq:HPSH169_06065

8. 1-Deoxy-D-xylulose-5-phosphate isomeroreductase, EC 1.1.1.267
   2-C-methyl-D-erythritol4-phosphate + NADP ⇌ NADPH + H+ + 1-deoxy-D-xylulose5-phosphate  (cytosol)
   Genes: hhq:HPSH169_01245

9. Cdp-Me Kinase, EC 2.7.1.148
   4--cytidine5-diphospho-2-C-methyl-D-erythritol + ATP ⇌ 2-phospho-4--cytidine5-diphospho-2-C-methyl-D-erythritol + ADP + H+  (cytosol)
   Genes: hhq:HPSH169_07085

10. CAAX protease, EC 3.4.22.-, 3.4.24.84
   S-Farnesyl protein + H2O ⇌ Peptide + Protein C-terminal S-farnesyl-L-cysteine  (cytosol)
   Genes: cgeo:CGEO_1271 or hhq:HPSH169_05290

11. 2-C-methyl-D-erythritol 2,4-cyclodiphosphate synthase, EC 4.6.1.12
   CMP + 2-C-methyl-D-erythritol2-4-cyclodiphosphate → 2-phospho-4--cytidine5-diphospho-2-C-methyl-D-erythritol  (cytosol)
   Genes: hhq:HPSH169_02330